Redox Metabolism in an organism or community that the file does not name
Subsystem of 638_or_mb1_mdr_rdr_dp_mb2_lib_bz_fix (JorgeAEP/JorgeEspejel_MasterThesis), a genome-scale metabolic model of an organism or community that the file does not name. It holds 9 reactions and 12 genes.
The model file names no subsystems; reactions are grouped by the subsystem or pathway that their identifiers have in BiGG, VMH, KEGG or MetaCyc, so a group may be only a fragment of its pathway.

1. Aldehyde dehydrogenase  formaldehyde  NAD (ALDD1), EC 1.2.1.46
   Formaldehyde + H2O + NAD+ -> Formate + 2 H+ + NADH  (cytosol)
   Genes: PIEJJB_00370 or PIEJJB_02352
   Rhea 16425, 16426; KEGG R00604; MetaNetX MNXR95732

2. BMNMSHS
   Mycothiol (reduced) + Bimane -> 2 H+ + Bimane conjugated mycothiol (mtb)  (cytosol)
   MetaNetX MNXR96312

3. Cys-1D-myo-inositol 2-deoxy-D-glucopyranoside synthase (CIGAMS)
   ATP + L-Cysteine + 1D-myo-inositol 2-deoxy-D-glucopyranoside -> AMP + Cys-1D-myo-inositol 2-deoxy-D-glucopyranoside + 2 H+ + Diphosphate  (cytosol)
   Genes: PIEJJB_00090
   MetaNetX MNXR96721

4. CYTBD2
   2 H+ [cytosol] + Menaquinol 8 [cytosol] + 0.5 O2 [cytosol] -> H2O [cytosol] + 2 H+ [extracellular space] + Menaquinone 8 [cytosol]
   Genes: PIEJJB_00831 and PIEJJB_00832 and PIEJJB_00833 and PIEJJB_00834
   MetaNetX MNXR97032

5. Formyl coa hydrolase (FCOAH2), EC 3.1.2.10
   Formyl-CoA(4-) + H2O -> CoA + Formate + H+  (cytosol)
   Genes: PIEJJB_03625
   Rhea 19741, 19742; KEGG R00521; MetaNetX MNXR99473

6. FETRANS
   Iron(II) mycobactin T <-> Fe2+ + Mycobactin T  (cytosol)
   MetaNetX MNXR99588

7. MNXR84814 (SIRA2)
   6 Reduced ferredoxin + 8 H+ + Sulfite -> 6 Oxidized ferredoxin + 3 H2O + Hydrogen sulfide  (cytosol)
   Genes: PIEJJB_00379

8. CMCBTFL
   Carboxymycobactin T (R=8 carbon, final carbon is carboxyl group) [cytosol] + Iron (Fe3+) [extracellular space] -> Iron(III) chelated carboxymycobactin T (R=8 carbon, final carbon is carboxyl group) [cytosol]
   Genes: PIEJJB_01120 and PIEJJB_01176 and PIEJJB_03087
   MetaNetX MNXR96798

9. CMCBTFU
   Iron(III) chelated carboxymycobactin T (R=8 carbon, final carbon is carboxyl group) -> Iron (Fe3+) + Carboxymycobactin T (R=8 carbon, final carbon is carboxyl group)  (cytosol)
   Genes: PIEJJB_01120 and PIEJJB_01176 and PIEJJB_03087
   MetaNetX MNXR96799

Genes: PIEJJB_00370, PIEJJB_02352, PIEJJB_00090, PIEJJB_01120, PIEJJB_01176, PIEJJB_03087, PIEJJB_00831, PIEJJB_00832, PIEJJB_00833, PIEJJB_00834, PIEJJB_03625, PIEJJB_00379